One subsystem of lane821s003035_bin.1.p (franciscozorrilla/soil_auxo), a genome-scale metabolic model of an organism or community that the file does not name: 4 reactions and 11 genes.
The model file names no subsystems; reactions are grouped by the subsystem or pathway that their identifiers have in BiGG, VMH, KEGG or MetaCyc, so a group may be only a fragment of its pathway.

reaction | equation | compartment | EC | gene rule | PMID
Fatty acid biosynthesis (n-C14:1) | Dodecanoyl-ACP (n-C12:0ACP) + 2 H+ + Malonyl-[acyl-carrier protein] + NADPH -> Acyl carrier protein + CO2 + H2O + NADP+ + Cis-tetradec-7-enoyl-[acyl-carrier protein] (n-C14:1) | cytosol | - | (NODE_11_length_60502_cov_106_577145_39 and NODE_2_length_1068997_cov_945_179723_592) or (NODE_11_length_60502_cov_106_577145_39 and NODE_1_length_1547047_cov_986_860280_1382 and NODE_2_length_1068997_cov_945_179723_592) | -
B-ketoacyl synthetase (octadecanoate) | Acetyl-CoA + 23 H+ + 8 Malonyl CoA + 16 NADPH -> 8 CO2 + 9 CoA + 7 H2O + 16 NADP+ + Octadecanoate (n-C18:0) | cytosol | 2.3.1.41 | (NODE_1_length_1547047_cov_986_860280_1027 and NODE_1_length_1547047_cov_986_860280_1028 and NODE_2_length_1068997_cov_945_179723_1001 and NODE_2_length_1068997_cov_945_179723_395 and NODE_4_length_442511_cov_1292_584951_93) or (NODE_1_length_1547047_cov_986_860280_1027 and NODE_1_length_1547047_cov_986_860280_1028 and NODE_2_length_1068997_cov_945_179723_394 and NODE_2_length_1068997_cov_945_179723_395 and NODE_2_length_1068997_cov_945_179723_437 and NODE_3_length_846131_cov_785_661215_198) | -
B-ketoacyl synthetase (n-C18:1) | Acetyl-CoA + 22 H+ + 8 Malonyl CoA + 15 NADPH -> 8 CO2 + 9 CoA + 7 H2O + 15 NADP+ + Octadecenoate (n-C18:1) | cytosol | - | (NODE_1_length_1547047_cov_986_860280_1027 and NODE_1_length_1547047_cov_986_860280_1028 and NODE_2_length_1068997_cov_945_179723_1001 and NODE_2_length_1068997_cov_945_179723_395 and NODE_4_length_442511_cov_1292_584951_93) or (NODE_1_length_1547047_cov_986_860280_1027 and NODE_1_length_1547047_cov_986_860280_1028 and NODE_2_length_1068997_cov_945_179723_394 and NODE_2_length_1068997_cov_945_179723_395 and NODE_2_length_1068997_cov_945_179723_437 and NODE_3_length_846131_cov_785_661215_198) | -
B-ketoacyl synthetase (n-C16:1) | Acetyl-CoA + 19 H+ + 7 Malonyl CoA + 13 NADPH -> 7 CO2 + 8 CoA + 6 H2O + Hexadecenoate (n-C16:1) + 13 NADP+ | cytosol | - | (NODE_1_length_1547047_cov_986_860280_1027 and NODE_1_length_1547047_cov_986_860280_1028 and NODE_2_length_1068997_cov_945_179723_1001 and NODE_2_length_1068997_cov_945_179723_395 and NODE_4_length_442511_cov_1292_584951_93) or (NODE_1_length_1547047_cov_986_860280_1027 and NODE_1_length_1547047_cov_986_860280_1028 and NODE_2_length_1068997_cov_945_179723_394 and NODE_2_length_1068997_cov_945_179723_395 and NODE_2_length_1068997_cov_945_179723_437 and NODE_3_length_846131_cov_785_661215_198) | -

Subsystem: Fatty acid synthesis